Primary bile acid biosynthesis in Clostridium botulinum (strain ATCC 19397 / Type A)
Subsystem of Path2Models BMID000000142037, a genome-scale metabolic model of Clostridium botulinum (strain ATCC 19397 / Type A). It holds 1 reaction and 1 gene.
The model assigns no subsystems; reactions are grouped by the KEGG pathway of their KEGG reaction, so a group may be only a fragment of its pathway. Arrows are two-way because the pipeline did not curate directions.

- glycocholate + H2O ⇌ glycine + cholate in the intracellular. Glycocholate amidohydrolase (EC 3.5.1.24), encoded by MetaCyc_GH1E_2187_MONOMER.